One subsystem of 364317.0 (lanl/friendlyNets), a genome-scale metabolic model of Verminephrobacter eiseniae: 5 reactions and 4 genes.
The model file names no subsystems; reactions are grouped by the subsystem or pathway that their identifiers have in BiGG, VMH, KEGG or MetaCyc, so a group may be only a fragment of its pathway.

- HCN + H2S2O3 ⇌ Thiocyanate + H+ + Sulfite in the cytosol. thiosulfate:cyanide sulfurtranserase (EC 2.8.1.1), encoded by WP_265304656.1.
- 3 H2O + 3 NADP + H2S ⇌ 3 NADPH + 3 H+ + Sulfite in the cytosol. hydrogen-sulfide:NADP+ oxidoreductase (EC 1.8.1.2, 1.8.2.2), encoded by WP_265299108.1.
- 3-phosphoadenylylsulfate + trdrd → Adenosine 3-5-bisphosphate + H+ + Sulfite + trdox in the cytosol. adenosine 3',5'-bisphosphate,sulfite:oxidized-thioredoxin oxidoreductase (3'-phosphoadenosine-5'-phosphosulfate -forming) (EC 1.8.4.8), encoded by WP_265299105.1 or WP_011808443.1.
- 2 Cytochrome c3+ + H2S → H+ + S + 2 Cytochrome c2+ in the cytosol. hydrogen-sulfide:flavocytochrome c oxidoreductase (EC 1.8.2.3), no gene assigned.
- 5 H2O + 8 Cytochrome c3+ + H2S2O3 → 2 Sulfate + 11 H+ + 8 Cytochrome c2+ in the cytosol. rxn40040_c0, no gene assigned.

Subsystem: Sulfur metabolism